Carbohydrate Metabolism in an organism or community that the file does not name
Subsystem of SRR9219873.asm1 (Gibbons-Lab/2021_microbiome_course_data), a genome-scale metabolic model of an organism or community that the file does not name. It holds 10 reactions and 8 genes.
The model file names no subsystems; reactions are grouped by the subsystem or pathway that their identifiers have in BiGG, VMH, KEGG or MetaCyc, so a group may be only a fragment of its pathway.

reaction | equation | compartment | EC | gene rule | PMID
6-phospho-beta-galactosidase | H2O + Lactose-6-phosphate ⇌ D-Galactose 6-phosphate + Beta-D-Glucose | cytosol | - | k141_46_455 | -
ATP D-glucose 6-phosphotransferase | ATP + Beta-D-Glucose → ADP + Beta D glucose 6 phosphate + H+ | cytosol | - | k141_116_288 | -
Arbutin 6-phosphate glucohydrolase | Arbutin 6-phosphate + H2O → Beta D glucose 6 phosphate + Hydroquinone | cytosol | - | k141_46_254 | -
Acetate CoA ligase AMP-forming | Acetate + ATP → Acetyl adenylate + Diphosphate | cytosol | - | k141_41_167 | -
Acetyl adenylate CoA ligase AMP-forming | Acetyl adenylate + CoA ⇌ Acetyl-CoA + AMP | cytosol | - | k141_41_167 | -
Hexokinase (D-glucose:ATP) | ATP + D-Glucose → ADP + D-Glucose 6-phosphate + H+ | cytosol | - | k141_116_288 | -
Hexokinase (D-fructose:ATP) | ATP + D-Fructose → ADP + D-Fructose 6-phosphate + H+ | cytosol | - | k141_108_5 | -
NAD synthase (nh3) | ATP + Deamino-NAD+ + Ammonium → AMP + NAD+ + Diphosphate + H+ | cytosol | - | k141_41_230 | -
Ribokinase reversible | ATP + D-Ribose → ADP + Alpha-D-Ribose 5-phosphate + H+ | cytosol | - | k141_94_4 | -
Tagatose-6-phosphate kinase | ATP + D-Tagatose 6-phosphate → ADP + D-Tagatose 1,6-biphosphate + H+ | cytosol | - | k141_70_91 | -